Carbohydrates and related molecules in Lactobacillus brevis ATCC 367
Subsystem of EMBL GEMs Lactobacillus brevis ATCC 367, a genome-scale metabolic model of Lactobacillus brevis ATCC 367. It holds 8 reactions and 9 genes.
The model file names no subsystems; reactions are grouped by the subsystem or pathway that their identifiers have in BiGG, VMH, KEGG or MetaCyc, so a group may be only a fragment of its pathway.

- L-Arabinose + H+ + NADPH <=> NADP+ + L Arabinitol in the cytosol. Arabinose reductase (EC 1.1.1.2, 1.1.1.21), encoded by WP_011666922.1 or WP_011666997.1.
- 2 Glyoxylate + H+ => CO2 + 2 Hydroxy 3 oxopropanoate in the cytosol. Glyoxalate carboligase (EC 4.1.1.47), encoded by WP_011667107.1.
- (R)-Glycerate + NAD+ <=> H+ + NADH + 2 Hydroxy 3 oxopropanoate in the cytosol. 2 hydroxy 3 oxopropionate reductase  NAD (EC 1.1.1, 1.1.1.60), encoded by WP_011668412.1.
- ATP + D Gluconate => 6-Phospho-D-gluconate + ADP + H+ in the cytosol. Gluconokinase (EC 2.7.1.12), encoded by WP_011668288.1.
- 3 H2O + Alpha L Arabinan => 3 L-Arabinose in the extracellular space. Alpha N arabinofuranosidase, encoded by WP_011668368.1.
- 2 H2O + Dextrin => 2 D-Glucose in the cytosol. Maltodextrin glucosidase  dextrin, encoded by WP_011668752.1.
- Beta D glucose 6 phosphate <=> Beta D Glucose 1 phosphate in the cytosol. B phosphoglucomutase (EC 5.4.2.6), encoded by WP_011668239.1.
- H2O + Salicin 6-phosphate => D-Glucose 6-phosphate + 2 Hydroxymethyl phenol in the cytosol. Salicin 6 phosphate glucohydrolase (EC 3.2.1.86), encoded by WP_011667249.1.

Genes: WP_011666922.1, WP_011666997.1, WP_011667107.1, WP_011668288.1, WP_011668412.1, WP_011668368.1, WP_011668752.1, WP_011668239.1, WP_011667249.1